Reactions with no subsystem in an organism or community that the file does not name (part 1 of 8)
Subsystem of Aspergillus_iDU1756 (27410/27410-group-assigment-group_6_coool), a genome-scale metabolic model of an organism or community that the file does not name. It holds 1294 reactions and 1401 genes.

- beta-D-fructose <-> D-Fructose in the cytoplasm. aldose-1-epimerase, encoded by 1128227 or 1144912.
- D-Fructose + ATP -> beta-D-Fructose 6-phosphate + Proton (energy metabolism) + ADP in the cytoplasm. Hexokinase (hxk), encoded by 1145180 or 1143262 or 1155494 or 1170464.
- D-Glucose 6-phosphate <-> beta-D-Fructose 6-phosphate in the cytoplasm. Glucose-6-phosphate isomerase, encoded by 1145755. Closed in the default model.
- beta-D-Glucose 6-phosphate <-> beta-D-Fructose 6-phosphate in the cytoplasm. Glucose-6-phosphate isomerase, encoded by 1145755.
- beta-D-Fructose 6-phosphate + ATP -> Proton (energy metabolism) + beta-D-Fructose 1,6-bisphosphate + ADP in the cytoplasm. 6-phosphofructokinase (Phosphofructokinase I, pfkA), encoded by 1128408.
- beta-D-Fructose 1,6-bisphosphate + H2O -> beta-D-Fructose 6-phosphate + Orthophosphate in the cytoplasm. Fructose-2,6-bisphosphatase, encoded by 1146608.
- D-Xylulose 5-phosphate + D-Erythrose 4-phosphate <-> beta-D-Fructose 6-phosphate + D-Glyceraldehyde 3-phosphate in the cytoplasm. Transketolase, encoded by 1148154.
- Sedoheptulose 7-phosphate + D-Glyceraldehyde 3-phosphate <-> beta-D-Fructose 6-phosphate + D-Erythrose 4-phosphate in the cytoplasm. Transaldolase, encoded by 1143952 or 1184008.
- H2O + D-Erythrose 4-phosphate -> D-Erythrose + Orthophosphate in the cytoplasm. Erythrose 4-phosphate phosphatase, no gene assigned.
- Proton (energy metabolism) + D-Erythrose + NADPH -> Erythritol + NADP(+) in the cytoplasm. Glycerol dehydrogenase, encoded by 1101634.
- NAD(+) + Erythritol -> Proton (energy metabolism) + D-Erythrose + NADH in the cytoplasm. Erythrose reductase, no gene assigned.
- ATP + D-Erythrose -> Proton (energy metabolism) + D-Erythrose 4-phosphate + ADP in the cytoplasm. Erythrulose kinase, no gene assigned.
- Phosphoenolpyruvate + H2O + D-Erythrose 4-phosphate -> 2-Dehydro-3-deoxy-D-arabino-heptonate 7-phosphate + Orthophosphate in the cytoplasm. 3-deoxy-7-phosphoheptulonate synthase, encoded by 1142354 or 1181493 or 1032479.
- 2-Dehydro-3-deoxy-D-arabino-heptonate 7-phosphate -> Orthophosphate + 3-Dehydroquinate in the cytoplasm. Pentafunctional arom polypeptide (contains: 3-dehydroquinate synthase, 3-dehydroquinate dehydratase (3-dehydroquinase), shikimate 5-dehydrogenase, shikimate kinase, and EPSP synthase), encoded by 1113837 or 1140323 or 191606 or 1129288 or 54649 or 1177866 or 1186512 or 1177868 or 1222652 or 1177871.
- 3-Dehydroquinate -> H2O + 3-Dehydroshikimate in the cytoplasm. Catabolic 3-dehydroquinase (3-dehydroquinate dehydratase), encoded by 1113837 or 1140323 or 191606 or 1129288 or 54649 or 1177866 or 1186512 or 1177868 or 1222652 or 1177871.
- 3-Dehydroshikimate <-> Protocatechuate + H2O in the cytoplasm. 5-dehydroshikimate dehydrase, encoded by 191606 or 54649 or 1177866 or 1177871 or 1129288 or 1113837.
- Proton (energy metabolism) + 4-hydroxybenzoic acid + Oxygen + NADPH <-> Protocatechuate + H2O + NADP(+) in the cytoplasm. 4-hydroxybenzoate 3-hydroxylase, no gene assigned.
- D-Glucose 6-phosphate + NADP(+) -> Proton (energy metabolism) + NADPH + d-Glucono-1,5-lactone 6-phosphate in the cytoplasm. Glucose 6-phosphate 1-dehydrogenase (gsdA), encoded by 1145051.
- H2O + d-Glucono-1,5-lactone 6-phosphate -> Proton (energy metabolism) + 6-Phospho-D-gluconate in the cytoplasm. 6-Phosphogluconolactonase, encoded by 1142292.
- NADP(+) + 6-Phospho-D-gluconate -> NADPH + D-Ribulose 5-phosphate + CO2 in the cytoplasm. Phosphogluconate dehydrogenase (decarboxylating), encoded by 1138789 or 178461 or 1124909 or 1227886 or 1113924 or 1183091 or 1100218 or 1116634 or 1180702 or 1158149 or 1219440.
- D-Ribulose 5-phosphate <-> D-Xylulose 5-phosphate in the cytoplasm. Ribulose-phosphate 3-epimerase, encoded by 1000708.
- D-Ribose 5-phosphate + D-Xylulose 5-phosphate <-> Sedoheptulose 7-phosphate + D-Glyceraldehyde 3-phosphate in the cytoplasm. Transketolase, encoded by 1148154.
- beta-D-Fructose 1,6-bisphosphate <-> D-Glyceraldehyde 3-phosphate + Glycerone phosphate in the cytoplasm. Fructose-bisphosphate aldolase, encoded by 1144775 or 211172 or 1132762.
- Glycerone phosphate <-> D-Glyceraldehyde 3-phosphate in the cytoplasm. Triosephosphate isomerase (tpiA), encoded by 1144497 or 1141700.
- NAD(+) + D-Glyceraldehyde 3-phosphate + Orthophosphate <-> Proton (energy metabolism) + 1,3-Bisphospho-D-glycerate + NADH in the cytoplasm. Glyceraldehyde 3-phosphate dehydrogenase (gpdA), encoded by 1145517.
- Proton (energy metabolism) + Phosphoenolpyruvate + ADP -> Pyruvate + ATP in the cytoplasm. Pyruvate kinase (pkiA), encoded by 1184374.
- Pyruvate + ATP + H2O + CO2 -> 2 Proton (energy metabolism) + Oxaloacetate + Orthophosphate + ADP in the cytoplasm. Pyruvate carboxylase (pyc), encoded by 1031996.
- NAD(+) + (S)-Malate <-> Proton (energy metabolism) + Oxaloacetate + NADH in the cytoplasm. Malate dehydrogenase, encoded by 1143842 or 1143375 or 48047 or 1156951.
- Proton (energy metabolism) + cis-Aconitate -> CO2 + itaconate in the cytoplasm. aconitate decarboxylase, encoded by 1182336 or 1115082.
- Proton (energy metabolism) + Oxalate -> Formate + CO2 in the cytoplasm. Oxalate decarboxylase, encoded by 1137436 or 1163877.
- NAD(+) + Formaldehyde + H2O <-> 2 Proton (energy metabolism) + Formate + NADH in the cytoplasm. Formaldehyde dehydrogenase, encoded by 1143012.
- Proton (energy metabolism) + Formate + Oxygen -> Hydrogen peroxide + CO2 in the cytoplasm. Formate oxidase, encoded by 1173038.
- N-formylanthranilate + H2O <-> Proton (energy metabolism) + Anthranilate + Formate in the cytoplasm. N-formylanthranilate deformylase, encoded by 1212247 and 1168607.
- Proton (energy metabolism) + Anthranilate + Oxygen + NADPH <-> 2,3-dihydroxybenzoate + NH3 + NADP(+) in the cytoplasm. anthranilate 3-monooxygenase (deaminating), no gene assigned.
- Proton (energy metabolism) + 2,3-dihydroxybenzoate -> Catechol + CO2 in the cytoplasm. 2,3-Dihydroxybenzoate carboxylyase (dhbD), encoded by 1157716 or 1179012 or 1151921.
- Proton (energy metabolism) + Oxygen + NADPH + Guaiacol <-> H2O + Formaldehyde + Catechol + NADP(+) in the cytoplasm. S-adenosyl-L-methionine:catechol O-methyltransferase, encoded by 1126375 or 40535.
- 2 Proton (energy metabolism) + Oxygen + Salicylate + NADPH <-> H2O + Catechol + CO2 + NADP(+) in the cytoplasm. Salicylate hydroxylase, encoded by 1092956 or 1174047 or 1160041 or 42292 or 1185767 or 1188051 or 1125076 or 1092529 or 1220365 or 1132825 or 1183860 or 1114655 or 1180792 or 1127577 or 1159980 or 1223684 or 1114556 or 1115726 or 1163775 or 48985 or 1146737 or 1205534 or 1105617 or 1125575 or 1087730 or 1164468 or 1223576 or 1111701 or 1187928 or 1150345 or 1084244 or 41422 or 1154752 or 1123279 or 1153269.
- Oxygen + Catechol <-> cis,cis-muconate in the cytoplasm. catechol 1,2-dioxygenase, encoded by 1184262 or 1100802 or 1117813 or 1165255 or 1122604 or 1082955 or 1160977.
- cis,cis-muconate <-> Muconolactone in the cytoplasm. muconate cycloisomerase, encoded by 1182629.
- Muconolactone <-> 3-Oxoadipate enol-lactone in the cytoplasm. muconolactone delta-isomerase, no gene assigned.
- H2O + 3-Oxoadipate enol-lactone <-> 2 Proton (energy metabolism) + 3-oxoadipate in the cytoplasm. 3-oxoadipate enol-lactonase, encoded by 1181588 or 1164493.
- NAD(+) + Methanol <-> Proton (energy metabolism) + Formaldehyde + NADH in the cytoplasm. Alcohol dehydrogenase (adhA), encoded by 1111705.
- Glutathione + Formaldehyde <-> S-(Hydroxymethyl)glutathione in the cytoplasm. S-(hydroxymethyl)glutathione synthase, encoded by 1144370. Closed in the default model.
- S-(Hydroxymethyl)glutathione + NAD(+) -> Proton (energy metabolism) + NADH + S-Formylglutathione in the cytoplasm. S-(hydroxymethyl)glutathione dehydrogenase / alcohol dehydrogenase, encoded by 1024820. Closed in the default model.
- H2O + S-Formylglutathione -> Proton (energy metabolism) + Glutathione + Formate in the cytoplasm. S-formylglutathione hydrolase, encoded by 1173865. Closed in the default model.
- NAD(+) + Glutathione + Formaldehyde <-> Proton (energy metabolism) + NADH + S-Formylglutathione in the cytoplasm. Formaldehyde dehydrogenase (glutathione), encoded by 1144370.
- Proton (energy metabolism) + Pyruvate -> Acetaldehyde + CO2 in the cytoplasm. Pyruvate decarboxylase, encoded by 1114592 or 1131693 or 1088447 or 1149404.
- NAD(+) + Acetaldehyde + H2O -> 2 Proton (energy metabolism) + Acetate + NADH in the cytoplasm. Aldehyde dehydrogenase (NAD+) (aldA), encoded by 1148193 or 1123262 or 1120384 or 1126238 or 1154925 or 1149853 or 1183901 or 1162110 or 1160823 or 1169241 or 1099994 or 1157580 or 1185607.
- ATP + Acetate -> Acetyl phosphate + ADP in the cytoplasm. Acetate kinase, encoded by 1121944.
- Coenzyme A + Acetate + ATP -> Proton (energy metabolism) + Pyrophosphate + Acetyl-CoA + AMP in the cytoplasm. Acetyl-CoA synthase (acuA), encoded by 1146630.
- H2O + Acetyl-CoA -> Proton (energy metabolism) + Coenzyme A + Acetate in the cytoplasm. Acetyl-CoA hydrolase, encoded by 1145818.
- Coumarate + H2O <-> Acetate + 4-hydroxybenzaldehyde in the cytoplasm. Inferred reaction from Karanth 79, no gene assigned.
- L-Cysteine + O-Acetyl-L-homoserine <-> L-Cystathionine + Acetate in the cytoplasm. Cystathionine gamma-synthase, encoded by 1117532 or 1095019.
- Methanethiol + O-Acetyl-L-homoserine <-> Proton (energy metabolism) + Acetate + L-Methionine in the cytoplasm. O-acetylhomoserine (thiol)-lyase, encoded by 1161364.
- H2O + Pyruvate + 1.5 Oxygen + Orthophosphate + Proton (energy metabolism) -> Acetyl phosphate + 2 Hydrogen peroxide + CO2 in the cytoplasm. Pyruvate oxidase, no gene assigned.
- Proton (energy metabolism) + NADPH + Methylglyoxal <-> D-Lactaldehyde + NADP(+) in the cytoplasm. D-Lactaldehyde dehydrogenase (Methylglyoxal reductase) (MGR I), encoded by 1145368.
- NAD(+) + D-Lactaldehyde + H2O -> 2 Proton (energy metabolism) + D-Lactate + NADH in the cytoplasm. Lactaldehyde dehydrogenase, encoded by 1148193.
- NAD(+) + D-Lactate <-> Proton (energy metabolism) + Pyruvate + NADH in the cytoplasm. D-lactate dehydrogenase, encoded by 1162633.
- NAD(+) + H2O + Propionaldehyde <-> 2 Proton (energy metabolism) + Propionate + NADH in the cytoplasm. Aldehyde dehydrogenase (NAD+), encoded by 1148193 or 1154925 or 1149853 or 1183901 or 1162110 or 1120384 or 1126238 or 1160823 or 1169241 or 1099994 or 1157580 or 1123262 or 1185607.
- Propanoate + Proton (energy metabolism) + ATP -> Pyrophosphate + Propionyladenylate in the cytoplasm. acetyl-CoA synthetase, encoded by 1146630.
- 2 Proton (energy metabolism) + Coenzyme A + Propionyladenylate -> Propanoyl-coa + AMP in the cytoplasm. acetyl-CoA synthetase, encoded by 1146630.
- 2 Proton (energy metabolism) + Coenzyme A + Propionyladenylate -> Propanoyl-coa + AMP in the cytoplasm. propionyl-CoA synthetase, encoded by 1146630. Closed in the default model.
- Propanoate + Proton (energy metabolism) + ATP -> Pyrophosphate + Propionyladenylate in the cytoplasm. propionyl-CoA synthetase, encoded by 1146630. Closed in the default model.
- NAD(+) + Glycolaldehyde + H2O <-> 2 Proton (energy metabolism) + Glycolate + NADH in the cytoplasm. Glycolaldehyde dehydrogenase, no gene assigned.
- Oxygen + Glycolate -> Hydrogen peroxide + Glyoxylate in the cytoplasm. Glycolate oxidase, encoded by 1085858.
- L-Serine + Glyoxylate -> Glycine + 3-hydroxypyruvate in the cytoplasm. serine-glyoxylate transaminase, encoded by 1129086. Closed in the default model.
- L-Serine + Tetrahydrofolate <-> Glycine + H2O + 5,10-Methylenetetrahydrofolate in the cytoplasm. Glycine hydroxymethyltransferase/serine hydroxymethyltransferase, encoded by 1145617 or 1103225.
- Glycine + Acetaldehyde <-> L-Threonine in the cytoplasm. Threonine aldolase, encoded by 1210278 or 1087758 or 1125143 or 1153312.
- NAD(+) + L-Threonine + H2O -> Glycine + Acetate + NADH in the cytoplasm. Threonine dehydrogenase, encoded by 1143012.
- NAD(+) + Glycine + Tetrahydrofolate -> CO2 + NH3 + NADH + 5,10-Methylenetetrahydrofolate in the cytoplasm. Aminomethyltransferase (2.1.2.10, 1.4.4.2 and 1.8.1.4 lumped), encoded by 1098546.
- NAD(+) + 5,10-Methylenetetrahydrofolate -> NADH + 5,10-Methenyltetrahydrofolate in the cytoplasm. Methylenetetrahydrofolate dehydrogenase (NAD+), encoded by 1108986.
- H2O + 5,10-Methenyltetrahydrofolate <-> Proton (energy metabolism) + 10-Formyltetrahydrofolate in the cytoplasm. Methenyltetrahydrofolate cyclohydrolase, encoded by 1107073.
- H2O + 10-Formyltetrahydrofolate -> Proton (energy metabolism) + Formate + Tetrahydrofolate in the cytoplasm. 5-formyltetrahydrofolate deformylase, encoded by 1182424.
- Proton (energy metabolism) + NADPH + 5,10-Methylenetetrahydrofolate -> 5-Methyltetrahydrofolate + NADP(+) in the cytoplasm. Methylenetetrahydrofolate reductase (NADPH), encoded by 1121585 or 1099435.
- L-Homocysteine + 5-Methyltetrahydrofolate -> Tetrahydrofolate + L-Methionine in the cytoplasm. Methionine synthase, encoded by 1146408.
- ATP + H2O + L-Methionine -> Proton (energy metabolism) + Pyrophosphate + Orthophosphate + S-Adenosyl-L-methionine, S-Adenosyl-L-methionine; Acylcarnitine in the cytoplasm. S-adenosylmethionine synthetase, encoded by 1147926.
- Proton (energy metabolism) + 2-Dehydropantoate + NADPH -> (R)-Pantoate + NADP(+) in the cytoplasm. Ketopantoate reductase (2-dehydropantoate 2-reductase), encoded by 1180635 or 1168107 or 1012763 or 1183286 or 1182526 or 1121222 or 1092763 or 1155546 or 178804 or 1153771.
- Isocitrate + NADP(+) -> 2-Oxoglutarate + NADPH + CO2 in the cytoplasm. Isocitrate dehydrogenase (NADP+), encoded by 1175390.
- L-Valine + 2-Oxoglutarate <-> L-Glutamate + (R)-2-Oxoisovalerate in the cytoplasm. branched-chain amino acid aminotransferase, encoded by 1156575 or 1184874 or 1093795 or 1118321 or 1148631 or 43811 or 1090254. Closed in the default model.
- Tetrahydrofolate + ATP + L-Glutamate <-> THF-L-glutamate + Orthophosphate + ADP in the cytoplasm. Tetrahydrofolylpolyglutamate synthase, encoded by 1125893 or 1110482 or 46070 or 1135339.
- L-Glutamate + Oxaloacetate <-> L-Aspartate + 2-Oxoglutarate in the cytoplasm. Aspartate transaminase, encoded by 1119261 or 1176455 or 1146675 or 1125022 or 1200546 or 1143532 or 1110783 or 1117757 or 1114947 or 1153235.
- L-Ornithine + 2-Oxoglutarate -> L-Glutamate + L-Glutamate 5-semialdehyde in the cytoplasm. Ornithine transaminase, encoded by 1139305 or 1032669.
- Pyruvate + L-Glutamate -> L-Alanine + 2-Oxoglutarate in the cytoplasm. Alanine transaminase, encoded by 1127282.
- Proton (energy metabolism) + 2-Oxoglutarate + NADPH + NH3 -> L-Glutamate + H2O + NADP(+) in the cytoplasm. Glutamate dehydrogenase (gdhA), encoded by 1184453.
- NAD(+) + L-Glutamate + H2O -> Proton (energy metabolism) + 2-Oxoglutarate + NADH + NH3 in the cytoplasm. Glutamate dehydrogenase, encoded by 1024420.
- L-Glutamine + 2-Oxoglutarate + NADPH -> 2 L-Glutamate + NADP(+) in the cytoplasm. Glutamate synthase (NADPH), encoded by 1184453.
- L-Glutamate + H2O + NADP(+) -> Proton (energy metabolism) + 2-Oxoglutarate + NADPH + NH3 in the cytoplasm. Glutamate dehydrogenase, encoded by 1184453. Closed in the default model.
- Proton (energy metabolism) + L-Glutamine + 2-Oxoglutarate + NADH -> NAD(+) + 2 L-Glutamate in the cytoplasm. Glutamate synthase (NADH), encoded by 1184453.
- L-Glutamate + ATP + NH3 -> L-Glutamine + Orthophosphate + ADP in the cytoplasm. Glutamate-ammonia ligase, encoded by 1183486 or 1181216 or 1201897.
- L-Glutamine + Chorismate -> 4-Amino-4-deoxychorismate + L-Glutamate in the cytoplasm. Aminodeoxychorismate synthase, encoded by 1186481.
- 4-Amino-4-deoxychorismate -> Proton (energy metabolism) + Pyruvate + 4-Aminobenzoate in the cytoplasm. Aminodeoxychorismate lyase, no gene assigned.
- Proton (energy metabolism) + Pantetheine 4'-phosphate + ATP -> Pyrophosphate + Dephospho-CoA in the cytoplasm. Phospho-pantethiene adenylyltransferase (Bifunctional with 2.7.1.24), no gene assigned.
- ATP + Dephospho-CoA -> Proton (energy metabolism) + Coenzyme A + ADP in the cytoplasm. DephosphoCoA kinase (Bifunctional with 2.7.7.3), encoded by 1175306.
- 6 Proton (energy metabolism) + 3 Malonyl-COA + 4 NADPH -> 2 H2O + 2 Coenzyme A + 6-Carboxyhexanoyl-CoA + 2 CO2 + 4 NADP(+) in the cytoplasm. B-ketoacyl-ACP synthase (c10,0), fatty acyl CoA synthase, no gene assigned.
- Proton (energy metabolism) + L-Alanine + 6-Carboxyhexanoyl-CoA <-> Coenzyme A + 8-Amino-7-oxononanoate + CO2 in the cytoplasm. 8-Amino-7-oxononanoate synthase, encoded by 1014459 or 1177342 or 1129917 or 1172293 or 1107881 or 1224244.
- 8-Amino-7-oxononanoate + S-Adenosyl-L-methionine, S-Adenosyl-L-methionine; Acylcarnitine <-> 7,8-diaminononanoate + S-adenosyl-4-methylthio-2-oxobutanoate in the cytoplasm. adenosyl:methionine-8-amino-7-oxononanoate aminotransferase, encoded by 1104192.
- ATP + 7,8-diaminononanoate + CO2 <-> 3 Proton (energy metabolism) + Orthophosphate + ADP + Dethiobiotin in the cytoplasm. dethiobiotin synthetase, encoded by 1104192.
- Sulfur + 2 S-Adenosyl-L-methionine, S-Adenosyl-L-methionine; Acylcarnitine + Dethiobiotin -> Biotin + 2 Deoxyadenosine + 2 L-Methionine in the cytoplasm. Biotin synthase, encoded by 1119826.
- S-Adenosylmethioninamine [cytoplasm] + Spermidine [cytoplasm] + Pyridoxal [cytoplasm] + riboflavin [cytoplasm] + Chorismate [cytoplasm] + folate [cytoplasm] + siroheme [cytoplasm] + Glutathione [cytoplasm] + Ubiquinone [cytoplasm] + heme a (mitochondrial) [mitochondria] + Biotin [cytoplasm] + Coenzyme A [cytoplasm] + Cytochrome c (mitochondrial) [mitochondria] + thiamin diphosphate [cytoplasm] + Putrescine [cytoplasm] -> cofactors [cytoplasm]. Cofactors pool(included for connectivity), no gene assigned.
- small metabolites + 0.0060467 rna + 0.0008133 dna + 0.38 cellwall + 0.001 amino acids + lipids + 61 ATP + 61 H2O + 0.0001 cofactors + 0.263 protein -> 61 Orthophosphate + 61 ADP + Biomass in the cytoplasm. Artificial reaction, no gene assigned.
- Orthophosphate + Deoxyadenosine <-> Adenine + Deoxy-ribose 1-phosphate in the cytoplasm. Purine nucleotide phosphorylase, xanthosine phosphorylase, encoded by 209924.
- H2O + AMP <-> D-Ribose 5-phosphate + Adenine in the cytoplasm. AMP nucleosidase, no gene assigned.
- Proton (energy metabolism) + Adenine + H2O -> Hypoxanthine + NH3 in the cytoplasm. Adenine deaminase, encoded by 1183042.
- Deoxyinosine + Orthophosphate <-> Hypoxanthine + Deoxy-ribose 1-phosphate in the cytoplasm. Purine nucleotide phosphorylase, xanthosine phosphorylase, encoded by 209924.
- Orthophosphate + Deoxyguanosine <-> Deoxy-ribose 1-phosphate + Guanine in the cytoplasm. Purine nucleotide phosphorylase, xanthosine phosphorylase, encoded by 209924.
- Uracil + Deoxy-ribose 1-phosphate -> Deoxyuridine + Orthophosphate in the cytoplasm. Purine-nucleoside phosphorylase, encoded by 209924.
- Thymine + Deoxy-ribose 1-phosphate -> Thymidine + Orthophosphate in the cytoplasm. Purine-nucleoside phosphorylase, encoded by 178461.
- D-Ribose 5-phosphate + Guanine -> Orthophosphate + Guanosine in the cytoplasm. purine nucleosidase, encoded by 209924.
- H2O + Guanosine -> D-Ribose + Guanine in the cytoplasm. Purine nucleosidase/purine nucleoside hydrolase, encoded by 1188734.
- H2O + Guanine <-> Xanthine + NH3 in the cytoplasm. Guanine aminohydrolase, encoded by 1095188 or 1127082 or 1161479.
- Xanthosine + Orthophosphate <-> Xanthine + D-Ribose 1-phosphate in the cytoplasm. Purine nucleotide phosphorylase, xanthosine phosphorylase, encoded by 209924.
- D-Ribose 5-phosphate <-> D-Ribose 1-phosphate in the cytoplasm. Phosphoglucomutase, encoded by 1144794 or 1157856.
- D-Ribose 1-phosphate + Adenine -> Orthophosphate + Adenosine in the cytoplasm. Purine nucleotide phosphorylase, xanthosine phosphorylase, encoded by 209924.
- H2O + Adenosine -> D-Ribose + Adenine in the cytoplasm. Purine nucleoside hydrolase, encoded by 1188734.
- Adenine + 5-Phospho-alpha-D-ribose 1-diphosphate -> Proton (energy metabolism) + Pyrophosphate + AMP in the cytoplasm. Adenine phosphoribosyltransferase, encoded by 1142991.
- Pyridoxal phosphate + Proton (energy metabolism) + ADP -> ATP + Pyridoxal in the cytoplasm. pyridoxine kinase, encoded by 1142282.
- Pyridoxine + NADP(+) <-> Proton (energy metabolism) + NADPH + Pyridoxal in the cytoplasm. pyridoxine 4-dehydrogenase, encoded by 1188611 or 1108362 or 1221806 or 126166 or 1224046.
- Proton (energy metabolism) + 3-polyprenyl-4-hydroxy-5-methoxybenzoate -> CO2 + 2-polyprenyl-6-methoxyphenol in the cytoplasm. 3-polyprenyl-4-hydroxy-5-methoxybenzoate carboxy-lyase (2-polyprenyl-6-methoxyphenol-forming), encoded by 44612 or 1169293.
- Oxygen + 2-polyprenyl-6-methoxyphenol -> H2O + 2-polyprenyl-6-methoxy-1,4-benzoquinone in the cytoplasm. 2-octaprenyl-6-methoxyphenol hydroxylase, encoded by 1182232.
- 2-polyprenyl-6-methoxy-1,4-benzoquinone + S-Adenosyl-L-methionine, S-Adenosyl-L-methionine; Acylcarnitine -> Proton (energy metabolism) + 2-polyprenyl-3-methyl-6-methoxy-1,4-benzoquinone + S-Adenosyl-L-homocysteine in the cytoplasm. ubiquinone biosynthesis methyltransferase, encoded by 1127715.
- Proton (energy metabolism) + 2-polyprenyl-3-methyl-6-methoxy-1,4-benzoquinone + Oxygen + NADPH -> H2O + NADP(+) + 2-polyprenyl-3-methyl-5-hydroxy-6-methoxy-1,4-benzoquinone in the cytoplasm. 2-octaprenyl-3-methyl-6-methoxy-1,4-benzoquinol hydroxylase, encoded by 1120740.
- S-Adenosyl-L-methionine, S-Adenosyl-L-methionine; Acylcarnitine + 2-polyprenyl-3-methyl-5-hydroxy-6-methoxy-1,4-benzoquinone -> Proton (energy metabolism) + Ubiquinone + S-Adenosyl-L-homocysteine in the cytoplasm. hexaprenyldihydroxybenzoate methyltransferase, encoded by 1222437.
- Proton (energy metabolism) + H2O + 2,5-diamino-6-hydroxy-4-(5'-phosphoribosylamino)-pyrimidine -> NH3 + 5-amino-6-(5-phosphoribosylamino)uracil in the cytoplasm. 2,5-diamino-6-hydroxy-4-(5-phosphoribosylamino)-pyrimidine 2-aminohydrolase, encoded by 1181799.
- Proton (energy metabolism) + NADPH + 5-amino-6-(5-phosphoribosylamino)uracil -> 5-amino-6-(5'-phosphoribitylamino)uracil + NADP(+) in the cytoplasm. 5-amino-6-(5-phosphoribitylamino)uracil:NADP+ 1'-oxidoreductase, encoded by 1181799 or 1099589.
- 5-amino-6-(5'-phosphoribitylamino)uracil + H2O -> 5-amino-6-(D-ribitylamino)uracil + Orthophosphate in the cytoplasm. phosphoric monoester hydrolase, encoded by 1189098 or 1187392 or 1128137 or 1168138.
- 2-hydroxy-3-oxobutyl phosphate + 5-amino-6-(D-ribitylamino)uracil -> 2 H2O + 6,7-dimethyl-8-(1-D-ribityl)lumazine + Orthophosphate in the cytoplasm. 6,7-dimethyl-8-ribityllumazine synthase, encoded by 1188453.
- 2 6,7-dimethyl-8-(1-D-ribityl)lumazine -> 5-amino-6-(D-ribitylamino)uracil + riboflavin in the cytoplasm. 6,7-dimethyl-8-(1-D-ribityl)lumazine:6,7-dimethyl-8-(1-D-ribityl)lumazine 2,3-butanediyltransferase, encoded by 1147622.
- ATP + riboflavin -> Proton (energy metabolism) + ADP + FMN in the cytoplasm. ATP:riboflavin 5'-phosphotransferase, encoded by 1158589.
- ATP + FMN -> Pyrophosphate + FAD in the cytoplasm. ATP:FMN adenylyltransferase, encoded by 1188978.
- H2O + FMN -> riboflavin + Orthophosphate in the cytoplasm. riboflavin-5-phosphate phosphohydrolase (acid optimum), encoded by 1184154 or 1189246 or 1181574 or 1115461 or 1145506 or 1188260 or 205624 or 1114635 or 1166770 or 1169060 or 1080076 or 1119509 or 1092133 or 1188070 or 1168324 or 1207585 or 1115583 or 1164036 or 1126241 or 1126144 or 1203955 or 128935.
- Proton (energy metabolism) + 4-methyl-5-(2-phosphonooxyethyl)thiazole + 4-amino-2-methyl-5-diphosphomethylpyrimidine -> Pyrophosphate + thiamin monophosphate in the cytoplasm. 2-methyl-4-amino-5-hydroxymethylpyrimidine-diphosphate:4-methyl-5-(2-phosphoethyl)-thiazole 2-methyl-4-aminopyridine-5-methenyltransferase, encoded by 1119041.
- thiamin monophosphate + H2O -> thiamin + Orthophosphate in the cytoplasm. thiamin monophosphate phosphohydrolase, encoded by 1184281 or 1168289 or 1166770 or 1169060 or 1189246 or 1080076 or 1119509 or 1181574 or 1115461 or 1145506 or 1092133 or 1188070 or 1188260 or 1168324 or 205624 or 1184154 or 1114635 or 1207585 or 1115583 or 1164036 or 1126241 or 1126144 or 1203955 or 128935.
- thiamin + ATP -> 2 Proton (energy metabolism) + thiamin diphosphate + AMP in the cytoplasm. ATP:thiamine diphosphotransferase, encoded by 180383.
- Proton (energy metabolism) + Glycerol + Oxygen -> Hydrogen peroxide + L-Glyceraldehyde in the cytoplasm. Alcohol oxidase, encoded by 1143523.
- Proton (energy metabolism) + L-Glyceraldehyde + NADPH -> Glycerol + NADP(+) in the cytoplasm. Glycerol dehydrogenase, encoded by 1090376.
- Glycerol + NAD(+) -> Glycerone (DHA/dihydroxyacetone) + Proton (energy metabolism) + NADH in the cytoplasm. Glycerol dehydrogenase, encoded by 1184403.
- Glycerone (DHA/dihydroxyacetone) + ATP -> Proton (energy metabolism) + ADP + Glycerone phosphate in the cytoplasm. Glycerone kinase, encoded by 1080335.
- Proton (energy metabolism) + NADH + Glycerone phosphate -> NAD(+) + Glycerol 3-phosphate in the cytoplasm. Glycerol 3-phosphate dehydrogenase (NAD+ dependent), encoded by 1157643 or 1117161.
- Glycerol 3-phosphate + H2O -> Glycerol + Orthophosphate in the cytoplasm. Glycerol 3-phosphate phosphatase, encoded by 1168651.
- Glycerol + Oxygen -> Glycerone (DHA/dihydroxyacetone) + Hydrogen peroxide in the cytoplasm. Alcohol oxidase, encoded by 1128838.
- D-Xylulose 5-phosphate + Formaldehyde <-> Glycerone (DHA/dihydroxyacetone) + D-Glyceraldehyde 3-phosphate in the cytoplasm. Dihydroxyacetone synthase, encoded by 184680.
- Glycerone (DHA/dihydroxyacetone) + ATP -> Proton (energy metabolism) + ADP + Glycerone phosphate in the cytoplasm. ATP:glycerone phosphotransferase, encoded by 1080335.
- NAD(+) + D-Glycerate <-> Proton (energy metabolism) + 3-hydroxypyruvate + NADH in the cytoplasm. glycerate dehydrogenase, encoded by 1187437.
- Proton (energy metabolism) + Pyruvate + NADH -> NAD(+) + L-Lactate in the cytoplasm. L-Lactate dehydrogenase, encoded by 1094595.
- Oxygen + L-Lactate -> Acetate + H2O + CO2 in the cytoplasm. Lactate 2-monooxygenase., encoded by 1131714.
- NAD(+) + Methanol -> Proton (energy metabolism) + Formaldehyde + NADH in the cytoplasm. Methanol dehydrogenase., encoded by 1111705. Closed in the default model.
- NAD(+) + Tartrate <-> Proton (energy metabolism) + Oxaloglycolate + NADH in the cytoplasm. Tartrate dehydrogenase, encoded by 1162204.
- Proton (energy metabolism) + NADPH + L-Arabinose -> L-Arabitol + NADP(+) in the cytoplasm. L-arabinose reductase, encoded by 1082229 or 1098476 or 1108731 or 1126157 or 1127092 or 1090836.
- L-Arabitol + NAD(+) <-> Proton (energy metabolism) + L-Xylulose + NADH in the cytoplasm. L-Arabitol dehydrogenase, encoded by 1182390.
- Proton (energy metabolism) + L-Xylulose + NADPH <-> Xylitol + NADP(+) in the cytoplasm. L-Xylulose reductase, encoded by 1143936.
- (S)-Malate + NADP(+) -> Pyruvate + NADPH + CO2 in the cytoplasm. Malate dehydrogenase (NADP-specific) (malic enzyme), encoded by 1103291.
- Pyruvate + D-Glyceraldehyde 3-phosphate -> 3 Proton (energy metabolism) + 5-(2-hydroxyethyl)-4-methylthiazole in the cytoplasm. unclear reaction, no gene assigned.
- Proton (energy metabolism) + NADPH + D-Xylose <-> Xylitol + NADP(+) in the cytoplasm. D-Xylose reductase (xyrA) (xylitol dehydrogenase), encoded by 1156486.
- NADP(+) + Ethanol -> Proton (energy metabolism) + Acetaldehyde + NADPH in the cytoplasm. Alcohol dehydrogenase (Catalysed by Glycerol dehydrogenase II (NADP+) EC 1.1.1.72), encoded by 1090376.
- D-Arabinono-1,4-lactone + Proton (energy metabolism) + NADPH <-> D-Arabinose + NADP(+) in the cytoplasm. D-Arabinose 1-dehydrogenase [NAD(P)+], encoded by 1101634.
- Proton (energy metabolism) + D-Arabinose + NADPH <-> D-Arabitol + NADP(+) in the cytoplasm. Aldehyde reductase, encoded by 1082229 or 1098476 or 1108731 or 1126157 or 1127092 or 1090836.
- NAD(+) + D-Arabitol -> Proton (energy metabolism) + D-Xylulose + NADH in the cytoplasm. D-arabitol dehydrogenase, encoded by 1187316 or 1104636.
- D-Ribose + Proton (energy metabolism) + NADPH <-> NADP(+) + Ribitol in the cytoplasm. D-Ribose reductase, encoded by 1082229 or 1098476 or 1108731 or 1126157 or 1127092 or 1090836.
- Glycerol + NADP(+) -> Glycerone (DHA/dihydroxyacetone) + Proton (energy metabolism) + NADPH in the cytoplasm. Glycerol dehydrogenase (NADP+), encoded by 1101634.
- Proton (energy metabolism) + NADPH + D-Ribulose -> D-Arabitol + NADP(+) in the cytoplasm. ribulose reductase, encoded by 1142184.
- D-Arabitol + NADP(+) -> Proton (energy metabolism) + NADPH + D-Xylulose in the cytoplasm. D-arabitol dehydrogenase, encoded by 1142184.
- Proton (energy metabolism) + NADPH + D-Galacturonate -> L-Galactonate + NADP(+) in the cytoplasm. D-galacturonate reductase, encoded by 1158309.
- L-Galactonate -> H2O + 2-Dehydro-3-deoxy-L-galactonate in the cytoplasm. L-galactonate dehydratase, encoded by 1186088.
- 2-Dehydro-3-deoxy-L-galactonate -> Pyruvate + L-Glyceraldehyde in the cytoplasm. L-threo-3-deoxy-hexylosonate aldolase, encoded by 1158310.
- Proton (energy metabolism) + L-Glyceraldehyde + NADPH -> Glycerol + NADP(+) in the cytoplasm. L-glyceraldehyde reductase, encoded by 1127092.
- Glycerol + ATP -> Proton (energy metabolism) + Glycerol 3-phosphate + ADP in the cytoplasm. Glycerol kinase, encoded by 1093505.
- 0.061 Eicosanoyl-[acp] + 0.031 Tetradecanoyl-[acp] + 0.081 Octadecatrienoyl-[acp] + 0.045 Hexadecenoyl-[acp] + 0.022 Tetradecenoyl-[acp] + 0.022 Dodecanoyl-[acp] + 0.183 Octadecadienoyl-[acp] + 0.08 Octadecanoyl-[acp] + 0.045 Heptadecanoyl-[acp] + Glycerol 3-phosphate + 0.016 Hexadecadienoyl-[acp] + 0.2 Octadecenoyl-[acp] + 0.214 Hexadecanoyl-[acp] -> 1-acyl-sn-glycerol-3-phosphate used for phosphatidylserine + Acyl-carrier protein in the cytoplasm. Glycerol-3-phosphate acyltransferase, encoded by 1141616 or 1188099.
- Malonyl-COA + Acyl-carrier protein <-> Malonyl-[acp] + Coenzyme A in the cytoplasm. Malonyl transferase, encoded by 1169239.
- Acyl-[acp] + Malonyl-[acp] -> Acyl-carrier protein + CO2 + Acetoacetyl-[acyp] in the cytoplasm. 3-oxoacyl-[acyl-carrier-protein] synthase, encoded by 1083843 or 1114420 or 1163079 or 1080257 or 45003 or 1169239 or 1130281 or 1090423 or 1116571 or 186883 or 1165581 or 1154267 or 1163078 or 1156802 or 1164884 or 1151842 or 1156934 or 180070 or 1116309 or 1130785 or 1116094 or 1185797 or 1098574 or 177736 or 1099425 or 1138702 or 1150605 or 46836 or 1084761 or 1159132 or 1188361 or 187979 or 1216457 or 1182587 or 1186463 or 1160998 or 1159560.
- Proton (energy metabolism) + NADPH + Acetoacetyl-[acyp] <-> 3-hydroxybutanoyl-[acp] + NADP(+) in the cytoplasm. 3-oxoacyl-[acyl-carrier-protein] reductase, encoded by 1083843 or 1114420 or 1163079 or 1080257 or 45003 or 1169239 or 1130281 or 1090423 or 1116571 or 186883 or 1165581 or 1154267 or 1163078 or 1156802 or 1164884 or 1151842 or 1156934 or 180070 or 1116309 or 1130785 or 1116094 or 1185797 or 1098574 or 177736 or 1099425 or 1138702 or 1150605 or 46836 or 1084761 or 1159132 or 1188361 or 187979 or 1216457 or 1182587 or 1186463 or 1160998 or 1159560.
- 3-hydroxybutanoyl-[acp] <-> But-2-enoyl-[acp] + H2O in the cytoplasm. Fatty-acid synthase, encoded by 1169239 or 1130281 or 1090423 or 1116571 or 1110134 or 1154267 or 1163079 or 1163078 or 1080257 or 1179776 or 1081788 or 1114420 or 1164884.
- Proton (energy metabolism) + But-2-enoyl-[acp] + NADPH <-> NADP(+) + Butanoyl-[acp] in the cytoplasm. Enoyl-ACP reductase, encoded by 1169239 or 1130281 or 1090423 or 1116571 or 1110134 or 1154267 or 1163079 or 1163078 or 1080257 or 1179776 or 1081788 or 1114420.
- Malonyl-[acp] + Butanoyl-[acp] -> 3-oxohexanoyl-[acp] + Acyl-carrier protein + CO2 in the cytoplasm. 3-oxoacyl-[acyl-carrier-protein] synthase, encoded by 1083843 or 1114420 or 1163079 or 1080257 or 45003 or 1169239 or 1130281 or 1090423 or 1116571 or 186883 or 1165581 or 1154267 or 1163078 or 1156802 or 1164884 or 1151842 or 1156934 or 180070 or 1116309 or 1130785 or 1116094 or 1185797 or 1098574 or 177736 or 1099425 or 1138702 or 1150605 or 46836 or 1084761 or 1159132 or 1188361 or 187979 or 1216457 or 1182587 or 1186463 or 1160998 or 1159560.
- Acyl-carrier protein + Acetyl-CoA <-> Acyl-[acp] + Coenzyme A in the cytoplasm. [ACP]acetyltransferase, encoded by 1169239.
- 2 Proton (energy metabolism) + Acyl-[acp] + 2 NADPH + Malonyl-[acp] -> H2O + CO2 + Acyl-carrier protein + 2 NADP(+) + Butanoyl-[acp] in the cytoplasm. Fatty-acid synthase, encoded by 1114420 or 1080257 or 1154267.
- Propionyl-CoA + Acyl-carrier protein <-> Propionyl-[acp] + Coenzyme A in the cytoplasm. [ACP]acetyltransferase, encoded by 1163079.
- Propionyl-[acp] + Malonyl-[acp] -> Acyl-carrier protein + 3-oxopentanoyl-[acp] + CO2 in the cytoplasm. 3-oxoacyl-[acyl-carrier-protein] synthase, encoded by 1083843 or 1114420 or 1163079 or 1080257 or 45003 or 1169239 or 1130281 or 1090423 or 1116571 or 186883 or 1165581 or 1154267 or 1163078 or 1156802 or 1164884 or 1151842 or 1156934 or 180070 or 1116309 or 1130785 or 1116094 or 1185797 or 1098574 or 177736 or 1099425 or 1138702 or 1150605 or 46836 or 1084761 or 1159132 or 1188361 or 187979 or 1216457 or 1182587 or 1186463 or 1160998 or 1159560.
- Coenzyme A + Butanoyl-[acp] <-> Butanoyl-CoA + Acyl-carrier protein in the cytoplasm. [ACP]acetyltransferase, encoded by 1163079.
- Coenzyme A + Butanoyl-[acp] <-> Butanoyl-CoA + Acyl-carrier protein in the cytoplasm. [ACP]acetyltransferase, encoded by 1163079. Closed in the default model.
- Hexanoyl-[acp] + Coenzyme A <-> Acyl-carrier protein + Hexanoyl-CoA in the cytoplasm. [ACP]acetyltransferase, encoded by 1163079.
- Coenzyme A + Octanoyl-[acp] <-> Octanoyl-CoA + Acyl-carrier protein in the cytoplasm. [ACP]acetyltransferase, encoded by 1163079.
- Decanoyl-[acp] + Coenzyme A <-> Acyl-carrier protein + Decanoyl-CoA in the cytoplasm. [ACP]acetyltransferase, encoded by 1163079.
- Coenzyme A + Dodecanoyl-[acp] <-> Dodecanoyl-CoA + Acyl-carrier protein in the cytoplasm. [ACP]acetyltransferase, encoded by 1163079.
- Coenzyme A + Tetradecanoyl-[acp] <-> Acyl-carrier protein + Tetradecanoyl-CoA in the cytoplasm. [ACP]acetyltransferase, encoded by 1163079.
- Coenzyme A + Tetradecenoyl-[acp] <-> Tetradecenoyl-CoA + Acyl-carrier protein in the cytoplasm. [ACP]acetyltransferase, encoded by 1163079.
- Coenzyme A + Pentadecanoyl-[acp] <-> Pentadecanoyl-CoA + Acyl-carrier protein in the cytoplasm. [ACP]acetyltransferase, encoded by 1163079.